One subsystem of AGORA2 Klebsiella pneumoniae KP 11, a genome-scale metabolic model of Klebsiella pneumoniae KP 11, version 2.01: 19 reactions and 16 genes.
Reactions are grouped by the subsystem they have in other AGORA2 strains.

1. 8-amino-7-oxononanoate synthase, EC 2.3.1.47
   L-alanine + H+ + Pimeloyl-CoA <=> 8-Amino-7-oxononanoate + CO2 + CoA  (cytoplasm)

2. adenosylmethionine-8-amino-7-oxononanoate transaminase, EC 2.6.1.62
   8-Amino-7-oxononanoate + S-Adenosyl-L-methionine <=> S-Adenosyl-4-methylthio-2-oxobutanoate + 7,8-Diaminononanoate  (cytoplasm)
   Genes: 1284834.3.4792.peg or 1284834.3.5162.peg

3. dethiobiotin synthase, EC 6.3.3.3
   ATP + CO2 + 7,8-Diaminononanoate => ADP + Dethiobiotin + 3 H+ + phosphate  (cytoplasm)
   Genes: 1284834.3.1191.peg or 1284834.3.5158.peg

4. Biotin synthase, EC 2.8.1.6
   S-Adenosyl-L-methionine + Dethiobiotin + Sulfur => Biotin + 5-Deoxyadenosine + H+ + L-methionine  (cytoplasm)
   Genes: 1284834.3.5161.peg

5. Biotin-amide amidohydrolase
   Biotin amide + H2O <=> Biotin + Ammonium  (cytoplasm)
   Genes: HK52_RS11035 or WP_004224477.1 or WP_020804538.1 or HK52_RS19100

6. Biotin sulfoxide reductase, EC 1.-.-.-
   d-biotin d-sulfoxide + H+ + NADH => Biotin + H2O + NAD+  (cytoplasm)
   Genes: HK52_RS22520 or HK52_RS19560

7. Biotin sulfoxide reductase, EC 1.-.-.-
   d-biotin d-sulfoxide + H+ + NADPH => Biotin + H2O + NADP+  (cytoplasm)
   Genes: HK52_RS19560 or HK52_RS22520

8. biotin-carboxyl-carrier-protein:carbon-dioxide ligase (ADP-forming)
   Holocarboxylase (biotin covalent bound to Lys residue of apoC) + ATP + Bicarbonate => ADP + Carboxybiotin-carboxyl-carrier protein + H+ + phosphate  (cytoplasm)
   Genes: (HK52_RS18705 and HK52_RS13385 and unknown gene and HK52_RS13390) or WP_004143002.1

9. Biotinidase (Biotin), EC 3.5.1.12
   Biocytin + H2O => Biotin + L-lysine  (cytoplasm)
   Genes: HK52_RS11035 or HK52_RS19100 or WP_020804538.1 or WP_004224477.1

10. Malonyl-CoA methyltransferase BioC, EC 2.1.1.197
   S-Adenosyl-L-methionine + Malonyl-CoA => S-Adenosyl-L-homocysteine + Malonyl-CoA methyl ester  (cytoplasm)

11. Malonyl-CoA condensation catalyzed by FabH
   H+ + Malonyl-[acyl-carrier protein] + Malonyl-CoA methyl ester => 3-ketoglutaryl-ACP methyl ester + CO2 + CoA  (cytoplasm)

12. 3-ketoacyl-ACP-reductase (FabG)
   3-ketoglutaryl-ACP methyl ester + H+ + NADPH => 3-hydroxyglutaryl-ACP methyl ester + NADP+  (cytoplasm)

13. 3-hydroxyacyl-ACP-dehydratase (FabZ)
   3-hydroxyglutaryl-ACP methyl ester => Enoylglutaryl-ACP methyl ester + H2O  (cytoplasm)

14. Enoyl-ACP-reductase (FabI)
   Enoylglutaryl-ACP methyl ester + H+ + NADPH => Glutaryl-ACP methyl ester + NADP+  (cytoplasm)

15. Glutaryl-ACP condensation catalyzed by FabB or FabF
   Glutaryl-ACP methyl ester + H+ + Malonyl-[acyl-carrier protein] => 3-ketopimeloyl-ACP methyl ester + acyl carrier protein + CO2  (cytoplasm)

16. 3-ketoacyl-ACP-reductase (FabG)
   3-ketopimeloyl-ACP methyl ester + H+ + NADPH => 3-hydroxypimeloyl-ACP methyl ester + NADP+  (cytoplasm)

17. 3-hydroxyacyl-ACP-dehydratase (FabZ)
   3-hydroxypimeloyl-ACP methyl ester => Enoylpimeloyl-ACP methyl ester + H2O  (cytoplasm)

18. Enoyl-ACP-reductase (FabI)
   Enoylpimeloyl-ACP methyl ester + H+ + NADPH => NADP+ + Pimeloyl-ACP methyl ester  (cytoplasm)

19. Cleavage of ester from pimeloyl-ACP methyl ester (BioH), EC 3.1.1.85
   H2O + Pimeloyl-ACP methyl ester => H+ + methanol + Pimeloyl-ACP  (cytoplasm)
   Genes: 1284834.3.4363_4.peg

Genes: 1284834.3.4792.peg, 1284834.3.5162.peg, HK52_RS11035, WP_004224477.1, WP_020804538.1, HK52_RS19100, HK52_RS22520, HK52_RS19560, HK52_RS18705, HK52_RS13385, HK52_RS13390, WP_004143002.1, 1284834.3.5161.peg, 1284834.3.1191.peg, 1284834.3.5158.peg, 1284834.3.4363_4.peg

Subsystem: Biotin metabolism